One subsystem of iCW773_psilocybin (27410/group-assignment-2021-Group-13-Psilocybin-production-in-Corynebacterium-glutamicum), a genome-scale metabolic model of Corynebacterium glutamicum ATCC 13032: 6 reactions and 3 genes.
The model file names no subsystems; reactions are grouped by the subsystem or pathway that their identifiers have in BiGG, VMH, KEGG or MetaCyc, so a group may be only a fragment of its pathway.

1. copper transport out via proton antiport
   Cu+ [cytosol] + H+ [extracellular space] → Cu+ [extracellular space] + H+ [cytosol]
   Genes: cg3281 or cg0771

2. deoxyadenosine transport via diffusion
   Deoxyadenosine [cytosol] → Deoxyadenosine [extracellular space]

3. deoxycytidine transport via diffusion
   Deoxycytidine [cytosol] → Deoxycytidine [extracellular space]

4. deoxyuridine transport via diffusion
   Deoxyuridine [extracellular space] ⇌ Deoxyuridine [cytosol]

5. ferric 2,3_Dihydroxybenzoylserine transport via ton system (extracellular)
   ferric 2,3_Dihydroxybenzoylserine [cytosol] + H+ [extracellular space] → ferric 2,3_Dihydroxybenzoylserine [extracellular space] + H+ [cytosol]
   Genes: cg0089 Closed in the default model.

6. protoheme transport irreversible out via diffusion
   Protoheme [cytosol] → Protoheme [extracellular space]

Genes: cg3281, cg0771, cg0089

Subsystem: Transport, Outer Membrane